# Thiamine metabolism - Cutibacterium acnes SK137
KEGG pathway pak00730
Organism: Cutibacterium acnes SK137 (Prokaryotes > Bacteria > Actinomycetota > Cutibacterium)
Projected from a reference pathway through KEGG orthologs, so not all of it need apply to this organism.
Class: Metabolism > Metabolism of cofactors and vitamins

Thiamine salvage pathway, HMP/HET => TMP (module M00899, complete in this genome)
1. 5-(2-Hydroxyethyl)-4-methylthiazole => 4-Methyl-5-(2-phosphooxyethyl)thiazole. ATP + 5-(2-Hydroxyethyl)-4-methylthiazole <=> ADP + 4-Methyl-5-(2-phosphooxyethyl)thiazole (R04448, EC 2.7.1.50). Catalysed by hydroxyethylthiazole kinase: HMPREF0675_3943.
2. New starting compound: 4-Amino-5-hydroxymethyl-2-methylpyrimidine => 4-Amino-2-methyl-5-(phosphooxymethyl)pyrimidine. ATP + 4-Amino-5-hydroxymethyl-2-methylpyrimidine <=> ADP + 4-Amino-2-methyl-5-(phosphooxymethyl)pyrimidine (R03471, EC 2.7.1.49). Catalysed by hydroxymethylpyrimidine/phosphomethylpyrimidine kinase: thiD (HMPREF0675_3113).
3. 4-Amino-2-methyl-5-(phosphooxymethyl)pyrimidine => 4-Amino-5-hydroxymethyl-2-methylpyrimidine diphosphate. ATP + 4-Amino-2-methyl-5-(phosphooxymethyl)pyrimidine <=> ADP + 4-Amino-5-hydroxymethyl-2-methylpyrimidine diphosphate (R04509, EC 2.7.4.7). Catalysed by hydroxymethylpyrimidine/phosphomethylpyrimidine kinase: thiD.
4. 4-Amino-5-hydroxymethyl-2-methylpyrimidine diphosphate + 4-Methyl-5-(2-phosphooxyethyl)thiazole => Thiamin monophosphate. 4-Amino-5-hydroxymethyl-2-methylpyrimidine diphosphate + 4-Methyl-5-(2-phosphooxyethyl)thiazole <=> Diphosphate + Thiamin monophosphate (R03223, EC 2.5.1.3). Catalysed by thiamine-phosphate pyrophosphorylase: thiE (HMPREF0675_3116), thiE (HMPREF0675_3944).

Thiamine biosynthesis, prokaryotes, AIR (+ DXP/glycine) => TMP/TPP (module M00895, partly present)
1. Sulfur-carrier protein => Adenylyl-[sulfur-carrier protein]. Reaction R07459. No gene is listed for this step.
2. Adenylyl-[sulfur-carrier protein] => Thiocarboxy-[sulfur-carrier protein]. Reaction R07461. No gene is listed for this step.
3. New starting compound: Glycine => Iminoglycine. Glycine + Oxygen <=> Iminoglycine + Hydrogen peroxide (R07463, EC 1.4.3.19). Catalysed by glycine oxidase: thiO (HMPREF0675_3569).
4. 1-Deoxy-D-xylulose 5-phosphate + Iminoglycine + Thiocarboxy-[sulfur-carrier protein] => 2-[(2R,5Z)-2-Carboxy-4-methylthiazol-5(2H)-ylidene]ethyl phosphate. 1-Deoxy-D-xylulose 5-phosphate + Iminoglycine + Thiocarboxy-[sulfur-carrier protein] <=> 2-[(2R,5Z)-2-Carboxy-4-methylthiazol-5(2H)-ylidene]ethyl phosphate + Sulfur-carrier protein + 2 H2O (R10247, EC 2.8.1.10). Catalysed by thiazole synthase: thiG (HMPREF0675_3567).
5. 2-[(2R,5Z)-2-Carboxy-4-methylthiazol-5(2H)-ylidene]ethyl phosphate => 2-(2-Carboxy-4-methylthiazol-5-yl)ethyl phosphate. Reaction R09977. No gene is listed for this step.
6. New starting compound: Aminoimidazole ribotide => 4-Amino-2-methyl-5-(phosphooxymethyl)pyrimidine. Reaction R03472. No gene is listed for this step.
7. 4-Amino-2-methyl-5-(phosphooxymethyl)pyrimidine => 4-Amino-5-hydroxymethyl-2-methylpyrimidine diphosphate. Reaction R04509 (thiD), as in step 3 of module M00899.
8. 4-Amino-5-hydroxymethyl-2-methylpyrimidine diphosphate + 2-(2-Carboxy-4-methylthiazol-5-yl)ethyl phosphate => Thiamin monophosphate. 4-Amino-5-hydroxymethyl-2-methylpyrimidine diphosphate + 2-(2-Carboxy-4-methylthiazol-5-yl)ethyl phosphate <=> Thiamin monophosphate + Diphosphate + CO2 (R10712, EC 2.5.1.3). Catalysed by thiamine-phosphate pyrophosphorylase: thiE.
9. Thiamin monophosphate => Thiamin diphosphate. ATP + Thiamin monophosphate <=> ADP + Thiamin diphosphate (R00617, EC 2.7.4.16). Catalysed by thiamine-monophosphate kinase: thiL (HMPREF0675_4403).

Further reactions
  Thiamin monophosphate => Thiamine. Thiamin monophosphate + H2O <=> Thiamine + Orthophosphate (R02135, EC 3.1.3.100). Catalysed by ribosome biogenesis GTPase / thiamine phosphate phosphatase: rsgA (HMPREF0675_4334).
  Thiamin diphosphate => Thiamin monophosphate. Thiamin diphosphate + H2O <=> Thiamin monophosphate + Orthophosphate (R00615, EC 3.6.1.-). Catalysed by ribosome biogenesis GTPase / thiamine phosphate phosphatase: rsgA.
  Thiamin diphosphate => Thiamin triphosphate. Thiamin diphosphate + ADP <=> Thiamin triphosphate + AMP (R11319, EC 2.7.4.3). Catalysed by adenylate kinase: HMPREF0675_4889.
  Thiamine => 4-Amino-5-hydroxymethyl-2-methylpyrimidine + 5-(2-Hydroxyethyl)-4-methylthiazole. Thiamine + H2O <=> 4-Amino-5-hydroxymethyl-2-methylpyrimidine + 5-(2-Hydroxyethyl)-4-methylthiazole + H+ (R02133, EC 3.5.99.2). Catalysed by thiaminase (transcriptional activator TenA): HMPREF0675_4574.
  4-Amino-5-aminomethyl-2-methylpyrimidine => 4-Amino-5-hydroxymethyl-2-methylpyrimidine. 4-Amino-5-aminomethyl-2-methylpyrimidine + H2O <=> 4-Amino-5-hydroxymethyl-2-methylpyrimidine + Ammonia (R09993, EC 3.5.99.2). Catalysed by thiaminase (transcriptional activator TenA): HMPREF0675_4574.
  D-Glyceraldehyde 3-phosphate + Pyruvate => 1-Deoxy-D-xylulose 5-phosphate. Pyruvate + D-Glyceraldehyde 3-phosphate <=> 1-Deoxy-D-xylulose 5-phosphate + CO2 (R05636, EC 2.2.1.7). Catalysed by 1-deoxy-D-xylulose-5-phosphate synthase: dxs (HMPREF0675_4122).
  [Enzyme]-cysteine + L-Cysteine => [Enzyme]-S-sulfanylcysteine. [Enzyme]-cysteine + L-Cysteine <=> [Enzyme]-S-sulfanylcysteine + L-Alanine (R07460, EC 2.8.1.7). Catalysed by cysteine desulfurase: HMPREF0675_4178.

Modules complete in this genome
  Thiamine salvage pathway, HMP/HET => TMP (M00899)
